A KEGG organism pathway
Organism: Pantoea sp. MT58 (Prokaryotes > Bacteria > Enterobacteria > Pantoea)
Derived from the reference map by orthology, which does not show that the pathway is active here.
Only part of this genome's gene assignments is listed here. (part 5 of 7)

## Further reactions
  3-Oxoadipyl-CoA <=> Succinyl-CoA. Succinyl-CoA + Acetyl-CoA <=> CoA + 3-Oxoadipyl-CoA (R00829, EC 2.3.1.16). Catalysed by acetyl-CoA acyltransferase: fadI, fadA.
  3,4-Dihydroxy-L-phenylalanine <=> 4,5-seco-Dopa. 3,4-Dihydroxy-L-phenylalanine + Oxygen <=> 4,5-seco-Dopa (R08836, EC 1.13.11.-). Catalysed by 4,5-DOPA dioxygenase extradiol: ygiD (IAI47_03120).
  Coproporphyrin III <=> Fe-coproporphyrin III. Fe-coproporphyrin III + 2 H+ <=> Coproporphyrin III + Fe2+ (R11329, EC 4.99.1.9). Catalysed by protoporphyrin/coproporphyrin ferrochelatase: hemH.
  L-Leucine <=> 4-Methyl-2-oxopentanoate. L-Leucine + 2-Oxoglutarate <=> 4-Methyl-2-oxopentanoate + L-Glutamate (R01090, EC 2.6.1.42). Catalysed by branched-chain amino acid aminotransferase: IAI47_01030.
  D-Fructose 6-phosphate <=> D-Mannose 6-phosphate. D-Mannose 6-phosphate <=> D-Fructose 6-phosphate (R00772, EC 5.3.1.8). Catalysed by mannose-6-phosphate isomerase: manA (IAI47_10340).
  N-Acetyl-L-citrulline <=> L-Citrulline. N-Acetyl-L-citrulline + H2O <=> Acetate + L-Citrulline (R09107, EC 3.5.1.16). Catalysed by acetylornithine deacetylase: argE.
  Anthraniloyl-CoA <=> 2-Methylquinolin-4-ol. Anthraniloyl-CoA + 2 Malonyl-CoA <=> 2-Methylquinolin-4-ol + 3 CO2 + 3 CoA (R12049, EC 2.3.1.-). Catalysed by acyl carrier protein: IAI47_12370.
  Indoleglycerol phosphate <=> Indole. Indoleglycerol phosphate <=> Indole + D-Glyceraldehyde 3-phosphate (R02340, EC 4.2.1.20). Catalysed by tryptophan synthase alpha chain: trpA.
  Acetate <=> Acetyl-CoA. ATP + Acetate + CoA <=> AMP + Diphosphate + Acetyl-CoA (R00235, EC 6.2.1.1). Catalysed by acetyl-CoA synthetase: acs (IAI47_17715).
  10-Formyltetrahydrofolate <=> 5,10-Methenyltetrahydrofolate. 5,10-Methenyltetrahydrofolate + H2O <=> 10-Formyltetrahydrofolate + H+ (R01655, EC 3.5.4.9). Catalysed by methylenetetrahydrofolate dehydrogenase (NADP+) / methenyltetrahydrofolate cyclohydrolase: folD (IAI47_14320).
  5,10-Methenyltetrahydrofolate <=> 5,10-Methylenetetrahydrofolate. 5,10-Methylenetetrahydrofolate + NADP+ <=> 5,10-Methenyltetrahydrofolate + NADPH (R01220, EC 1.5.1.5). Catalysed by methylenetetrahydrofolate dehydrogenase (NADP+) / methenyltetrahydrofolate cyclohydrolase: folD.
  5,10-Methylenetetrahydrofolate <=> 5-Methyltetrahydrofolate. 5-Methyltetrahydrofolate + NAD+ <=> 5,10-Methylenetetrahydrofolate + NADH + H+ (R07168, EC 1.5.1.54). Catalysed by methylenetetrahydrofolate reductase (NADH): metF (IAI47_00890).
  D-Galactonate <=> 2-Dehydro-3-deoxy-D-galactonate. D-Galactonate <=> 2-Dehydro-3-deoxy-D-galactonate + H2O (R03033, EC 4.2.1.6). Catalysed by galactonate dehydratase: dgoD (IAI47_00045).
  Thiamin monophosphate <=> Thiamine. Thiamin monophosphate + H2O <=> Thiamine + Orthophosphate (R02135, EC 3.1.3.100). Catalysed by ribosome biogenesis GTPase / thiamine phosphate phosphatase: rsgA (IAI47_02535).
  2-trans,6-trans-Farnesal <=> Farnesoic acid. 2-trans,6-trans-Farnesal + NAD+ + H2O <=> Farnesoic acid + NADH + H+ (R08146, EC 1.2.1.3). Catalysed by aldehyde dehydrogenase (NAD+): IAI47_07585.
  N-Formyl-L-glutamate <=> L-Glutamate. N-Formyl-L-glutamate + H2O <=> Formate + L-Glutamate (R00525, EC 3.5.1.68). Catalysed by N-formylglutamate deformylase: hutG (IAI47_13250).
  (Gal)1 (GlcNAc)2 (S)1 <=> (Gal)1 (GlcNAc)1 (S)1. G13074 + H2O <=> G01391 + N-Acetyl-D-glucosamine (R07809, EC 3.2.1.52). Catalysed by hexosaminidase: IAI47_13385.
  (Gal)1 (GlcNAc)2 (S)2 <=> (Gal)1 (GlcNAc)1 (S)1. G13073 + H2O <=> G01391 + N-Acetyl-D-glucosamine 6-sulfate (R07810, EC 3.2.1.52). Catalysed by hexosaminidase: IAI47_13385.
  S-Adenosyl-L-homocysteine <=> S-Ribosyl-L-homocysteine. S-Adenosyl-L-homocysteine + H2O <=> S-Ribosyl-L-homocysteine + Adenine (R00194, EC 3.2.2.9). Catalysed by adenosylhomocysteine nucleosidase: mtnN.
  7,8-Dihydroneopterin 3'-triphosphate <=> 6-Pyruvoyltetrahydropterin. 7,8-Dihydroneopterin 3'-triphosphate <=> 6-Pyruvoyltetrahydropterin + Triphosphate (R04286, EC 4.2.3.12). Catalysed by 6-pyruvoyltetrahydropterin/6-carboxytetrahydropterin synthase: queD.
  L-Serine <=> O-Acetyl-L-serine. L-Serine + Acetyl-CoA <=> O-Acetyl-L-serine + CoA (R00586, EC 2.3.1.30). Catalysed by serine O-acetyltransferase: cysE (IAI47_00745).
  (2R)-3-Sulfolactate <=> 3-Sulfopyruvate. (2R)-3-Sulfolactate + NAD+ <=> 3-Sulfopyruvate + NADH + H+ (R07136, EC 1.1.1.37). Catalysed by malate dehydrogenase: mdh.
  D-Glucuronate <=> D-Fructuronate (R01482, EC 5.3.1.12). Catalysed by glucuronate isomerase: uxaC (IAI47_02910).
  O-Phospho-L-homoserine <=> L-Threonine. O-Phospho-L-homoserine + H2O <=> L-Threonine + Orthophosphate (R01466, EC 4.2.3.1). Catalysed by threonine synthase: thrC (IAI47_16205).
  Reduced FMN <=> FMN. Reduced FMN + NAD+ <=> FMN + NADH + H+ (R05705, EC 1.5.1.39, 1.5.1.41). Catalysed by NAD(P)H-flavin reductase: fre (IAI47_18240); FMN reductase [NAD(P)H]: IAI47_19540.
  Ascorbate <=> L-Ascorbate 6-phosphate. Protein N(pi)-phospho-L-histidine + Ascorbate <=> Protein histidine + L-Ascorbate 6-phosphate (R07671, EC 2.7.1.194). Catalysed by ascorbate PTS system EIIC component: IAI47_10180.
  L-Ribulose 5-phosphate <=> D-Xylulose 5-phosphate (R05850, EC 5.1.3.4). Catalysed by L-ribulose-5-phosphate 4-epimerase: araD (IAI47_09290).
  D-Galacturonate <=> D-Tagaturonate (R01983, EC 5.3.1.12). Catalysed by glucuronate isomerase: uxaC.
  1-Dephospho-KDO2-lipid A <=> 1-PEtN-KDO2-lipid A. Phosphatidylethanolamine + 1-Dephospho-KDO2-lipid A <=> Diacylglycerol + 1-PEtN-KDO2-lipid A (R12202, EC 2.7.8.43). Catalysed by lipid A ethanolaminephosphotransferase: eptA (IAI47_08265), eptA (IAI47_21225).
  3-Aminopropanal <=> beta-Alanine. 3-Aminopropanal + NAD+ + H2O <=> beta-Alanine + NADH + H+ (R00904, EC 1.2.1.3). Catalysed by aldehyde dehydrogenase (NAD+): IAI47_07585.
  8-Amino-7-(carboxyamino)nonanoate <=> Dethiobiotin. 8-Amino-7-(carboxyamino)nonanoate + ATP <=> Dethiobiotin + ADP + Orthophosphate (R12934, EC 6.3.3.3). Catalysed by dethiobiotin synthetase: bioD.
  Decaprenol phosphate + UDP-N-acetyl-D-glucosamine <=> GlcNAc-pyrophosphoryldecaprenol. UDP-N-acetyl-D-glucosamine + Decaprenol phosphate <=> UMP + GlcNAc-pyrophosphoryldecaprenol (R12075, EC 2.7.8.35). Catalysed by UDP-GlcNAc:undecaprenyl-phosphate/decaprenyl-phosphate GlcNAc-1-phosphate transferase: wecA (IAI47_18520).
  S-Adenosyl-L-methionine <=> S-Adenosyl-L-homocysteine. S-Adenosyl-L-methionine + DNA cytosine <=> S-Adenosyl-L-homocysteine + 5-Methylcytosine in DNA (R04858, EC 2.1.1.37). Catalysed by DNA (cytosine-5)-methyltransferase 1: dcm (IAI47_07910).
  1D-myo-Inositol 3-phosphate <=> myo-Inositol. 1D-myo-Inositol 3-phosphate + H2O <=> myo-Inositol + Orthophosphate (R01187, EC 3.1.3.25). Catalysed by myo-inositol-1(or 4)-monophosphatase: IAI47_09890.
  N4-Acetylaminobutanal <=> 4-Acetamidobutanoate. N4-Acetylaminobutanal + NAD+ + H2O <=> 4-Acetamidobutanoate + NADH + H+ (R05050, EC 1.2.1.3). Catalysed by aldehyde dehydrogenase (NAD+): IAI47_07585.
  sn-Glycerol 3-phosphate <=> 1-Acyl-sn-glycerol 3-phosphate. sn-Glycerol 3-phosphate + Acyl-CoA <=> 1-Acyl-sn-glycerol 3-phosphate + CoA (R00851, EC 2.3.1.15). Catalysed by glycerol-3-phosphate O-acyltransferase: plsB (IAI47_17900).
  2,5-Dioxopentanoate <=> 2-Oxoglutarate. 2,5-Dioxopentanoate + NADP+ + H2O <=> 2-Oxoglutarate + NADPH + H+ (R00264, EC 1.2.1.3). Catalysed by aldehyde dehydrogenase (NAD+): IAI47_07585.
  (S)-1-Pyrroline-5-carboxylate <=> L-Proline. L-Proline + NAD+ <=> (S)-1-Pyrroline-5-carboxylate + NADH + H+ (R01248, EC 1.5.1.2). Catalysed by pyrroline-5-carboxylate reductase: proC.
  delta-Carotene <=> alpha-Carotene (R06962, EC 5.5.1.19). Catalysed by lycopene beta-cyclase: crtY.
  1,6-Anhydro-N-acetyl-beta-muramate <=> N-Acetylmuramic acid 6-phosphate. ATP + 1,6-Anhydro-N-acetyl-beta-muramate + H2O <=> ADP + N-Acetylmuramic acid 6-phosphate (R12755, EC 2.7.1.170). Catalysed by anhydro-N-acetylmuramic acid kinase: anmK (IAI47_10710).
  4-Aminobutanoate <=> Succinate semialdehyde. 4-Aminobutanoate + 2-Oxoglutarate <=> Succinate semialdehyde + L-Glutamate (R01648, EC 2.6.1.19). Catalysed by 4-aminobutyrate aminotransferase: gabT (IAI47_19475); 4-aminobutyrate aminotransferase / (S)-3-amino-2-methylpropionate transaminase / 5-aminovalerate transaminase: gabT.
  Prephenate <=> L-Arogenate. Oxaloacetate + L-Arogenate <=> L-Aspartate + Prephenate (R01731, EC 2.6.1.57). Catalysed by aromatic-amino-acid transaminase: IAI47_17835.
  L-Ornithine <=> D-Ornithine (R00672, EC 5.1.1.10). Catalysed by amino-acid racemase: IAI47_18995.
  L-Arogenate <=> L-Phenylalanine. L-Arogenate <=> L-Phenylalanine + H2O + CO2 (R00691, EC 4.2.1.51). Catalysed by chorismate mutase / prephenate dehydratase: pheA.
  Nitrate <=> Nitrite. Nitrate + Hydroquinone <=> Nitrite + Quinone + H2O (R09497, EC 1.7.5.1). Catalysed by nitrate reductase / nitrite oxidoreductase, beta subunit: narH; nitrate reductase gamma subunit: narI.
  UDP-N-acetyl-alpha-D-glucosamine <=> UDP-N-acetyl-D-mannosamine (R00420, EC 5.1.3.14). Catalysed by UDP-N-acetylglucosamine 2-epimerase (non-hydrolysing): wecB (IAI47_18510).
  Hexadecanoic acid <=> Palmitoyl-CoA. ATP + Hexadecanoic acid + CoA <=> AMP + Palmitoyl-CoA + Diphosphate (R01280, EC 6.2.1.3). Catalysed by long-chain-fatty-acid---CoA ligase: fadD (IAI47_08835).
  Ubiquinone + NADH + H+ => Ubiquinol + NAD+. Ubiquinone + NADH + H+ + 4 H+ <=> Ubiquinol + NAD+ + 4 H+ (R11945, EC 7.1.1.2). Catalysed by NADH-quinone oxidoreductase subunit E: nuoE (IAI47_06375); NADH-quinone oxidoreductase subunit F: nuoF (IAI47_06380); NADH-quinone oxidoreductase subunit G: nuoG (IAI47_06385); NADH-quinone oxidoreductase subunit H: nuoH (IAI47_06390); NADH-quinone oxidoreductase subunit I: nuoI (IAI47_06395); NADH-quinone oxidoreductase subunit J: nuoJ (IAI47_06400); NADH-quinone oxidoreductase subunit K: nuoK (IAI47_06405); NADH-quinone oxidoreductase subunit L: nuoL (IAI47_06410); NADH-quinone oxidoreductase subunit M: nuoM (IAI47_06415); NADH-quinone oxidoreductase subunit N: nuoN (IAI47_06420).
  D-Ribose 5-phosphate <=> 5-Phospho-alpha-D-ribose 1-diphosphate. ATP + D-Ribose 5-phosphate <=> AMP + 5-Phospho-alpha-D-ribose 1-diphosphate (R01049, EC 2.7.6.1). Catalysed by ribose-phosphate pyrophosphokinase: prs (IAI47_11290).
  2-Oxoadipate <=> Glutaryl-CoA. 2-Oxoadipate + CoA + NAD+ <=> Glutaryl-CoA + CO2 + NADH + H+ (R01933, EC 1.2.1.-). Catalysed by dihydrolipoyl dehydrogenase: lpdA; 2-oxoglutarate dehydrogenase E2 component (dihydrolipoamide succinyltransferase): odhB.
  Malonyl-[acyl-carrier protein] + Hexadecanoyl-[acp] <=> 3-Oxostearoyl-[acp]. Hexadecanoyl-[acp] + Malonyl-[acyl-carrier protein] <=> 3-Oxostearoyl-[acp] + Acyl-carrier protein + CO2 (R07762, EC 2.3.1.179, 2.3.1.41). Catalysed by 3-oxoacyl-[acyl-carrier-protein] synthase I: fabB; 3-oxoacyl-[acyl-carrier-protein] synthase II: fabF.
  (3R)-3-Hydroxyoctadecanoyl-[acyl-carrier protein] <=> (2E)-Octadecenoyl-[acp]. (3R)-3-Hydroxyoctadecanoyl-[acyl-carrier protein] <=> (2E)-Octadecenoyl-[acp] + H2O (R07764, EC 2.3.1.-, 4.2.1.-). Catalysed by 3-hydroxyacyl-[acyl-carrier-protein] dehydratase: fabZ.
  (2E)-Octadecenoyl-[acp] <=> Octadecanoyl-[acyl-carrier protein]. (2E)-Octadecenoyl-[acp] + NADH + H+ <=> Octadecanoyl-[acyl-carrier protein] + NAD+ (R07765, EC 1.3.1.9). Catalysed by enoyl-[acyl-carrier protein] reductase I: fabI.
  Octanoic acid <=> [Lipoyl-carrier protein E2]-N6-octanoyl-L-lysine. ATP + Octanoic acid + Lipoyl-carrier protein E2 <=> [Lipoyl-carrier protein E2]-N6-octanoyl-L-lysine + AMP + Diphosphate (R12429, EC 6.3.1.20). Catalysed by lipoate---protein ligase: IAI47_20350.
  Retinol <=> Retinal. Retinol + NAD+ <=> Retinal + NADH + H+ (R02124, EC 1.1.1.1). Catalysed by alcohol dehydrogenase, propanol-preferring: adhP (IAI47_08620).
  Pantetheine 4'-phosphate <=> Dephospho-CoA. Dephospho-CoA + H2O <=> Pantetheine 4'-phosphate + AMP (R03036, EC 3.6.1.9). Catalysed by nucleoside triphosphate diphosphatase: mazG (IAI47_04125).
  (S)-3-Hydroxybutanoyl-CoA <=> (R)-3-Hydroxybutanoyl-CoA (R03276, EC 5.1.2.3). Catalysed by 3-hydroxyacyl-CoA dehydrogenase / enoyl-CoA hydratase / 3-hydroxybutyryl-CoA epimerase: fadJ; 3-hydroxyacyl-CoA dehydrogenase / enoyl-CoA hydratase / 3-hydroxybutyryl-CoA epimerase / enoyl-CoA isomerase: fadB.
  3-Oxopropanoate <=> beta-Alanine. beta-Alanine + 2-Oxoglutarate <=> 3-Oxopropanoate + L-Glutamate (R00908, EC 2.6.1.19). Catalysed by 4-aminobutyrate aminotransferase: gabT; 4-aminobutyrate aminotransferase / (S)-3-amino-2-methylpropionate transaminase / 5-aminovalerate transaminase: gabT.
  Propanoyl-CoA <=> Propanoyl phosphate. Propanoyl-CoA + Orthophosphate <=> Propanoyl phosphate + CoA (R00921, EC 2.3.1.8). Catalysed by phosphate acetyltransferase: pta.
  Propanoyl-CoA <=> 2-Methylacetoacetyl-CoA. Propanoyl-CoA + Acetyl-CoA <=> CoA + 2-Methylacetoacetyl-CoA (R00927, EC 2.3.1.16). Catalysed by acetyl-CoA acyltransferase: fadI, fadA.
  Fumarate <=> L-Aspartate. L-Aspartate <=> Fumarate + Ammonia (R00490, EC 4.3.1.1). Catalysed by aspartate ammonia-lyase: aspA (IAI47_17320).
  L-Glutamate <=> L-Glutamine. L-Glutamine + H2O <=> L-Glutamate + Ammonia (R00256, EC 3.5.1.2, 6.3.5.5). Catalysed by glutaminase: glsB (IAI47_20610); carbamoyl-phosphate synthase large subunit: carB; carbamoyl-phosphate synthase small subunit: carA.
  2-Oxoglutaramate <=> 2-Oxoglutarate. 2-Oxoglutaramate + H2O <=> 2-Oxoglutarate + Ammonia (R00269, EC 3.5.1.3). Catalysed by omega-amidase: IAI47_15230.
  L-Glutamate <=> D-Glutamate (R00260, EC 5.1.1.3). Catalysed by glutamate racemase: murI (IAI47_00960).
  2-Oxoglutarate <=> L-Glutamate. 2 L-Glutamate + NADP+ <=> L-Glutamine + 2-Oxoglutarate + NADPH + H+ (R00114, EC 1.4.1.13). Catalysed by glutamate synthase (NADPH) large chain: IAI47_17220.
  L-Glutamate <=> (S)-1-Pyrroline-5-carboxylate. (S)-1-Pyrroline-5-carboxylate + NAD+ + 2 H2O <=> L-Glutamate + NADH + H+ (R00707, EC 1.2.1.88). Catalysed by RHH-type transcriptional regulator, proline utilization regulon repressor / proline dehydrogenase / delta 1-pyrroline-5-carboxylate dehydrogenase: putA.
  2-Hydroxy-3-oxopropanoate <=> 2-Dehydro-3-deoxy-D-glucarate. 2-Hydroxy-3-oxopropanoate + Pyruvate <=> 2-Dehydro-3-deoxy-D-glucarate (R03277, EC 4.1.2.20). Catalysed by 2-dehydro-3-deoxyglucarate aldolase: garL (IAI47_04095).
  Glyoxylate <=> Glycolate. Glycolate + NADP+ <=> Glyoxylate + NADPH + H+ (R00465, EC 1.1.1.79). Catalysed by glyoxylate/hydroxypyruvate/2-ketogluconate reductase: ghrB.
  L-erythro-4-Hydroxyglutamate <=> L-1-Pyrroline-3-hydroxy-5-carboxylate. L-1-Pyrroline-3-hydroxy-5-carboxylate + NAD+ + 2 H2O <=> L-erythro-4-Hydroxyglutamate + NADH + H+ (R04444, EC 1.2.1.88). Catalysed by RHH-type transcriptional regulator, proline utilization regulon repressor / proline dehydrogenase / delta 1-pyrroline-5-carboxylate dehydrogenase: putA.
  L-erythro-4-Hydroxyglutamate <=> L-1-Pyrroline-3-hydroxy-5-carboxylate. L-1-Pyrroline-3-hydroxy-5-carboxylate + NADP+ + 2 H2O <=> L-erythro-4-Hydroxyglutamate + NADPH + H+ (R04445, EC 1.2.1.88). Catalysed by RHH-type transcriptional regulator, proline utilization regulon repressor / proline dehydrogenase / delta 1-pyrroline-5-carboxylate dehydrogenase: putA.
  L-erythro-4-Hydroxyglutamate <=> L-4-Hydroxyglutamate semialdehyde. L-erythro-4-Hydroxyglutamate + NADH + H+ <=> L-4-Hydroxyglutamate semialdehyde + NAD+ + H2O (R05051, EC 1.2.1.88). Catalysed by RHH-type transcriptional regulator, proline utilization regulon repressor / proline dehydrogenase / delta 1-pyrroline-5-carboxylate dehydrogenase: putA.
  Glycolaldehyde <=> Glycolate. Glycolaldehyde + NAD+ + H2O <=> Glycolate + NADH + H+ (R01333, EC 1.2.1.21). Catalysed by lactaldehyde dehydrogenase / glycolaldehyde dehydrogenase: aldA (IAI47_09665).
  Pyridoxine <=> Pyridoxine phosphate. ATP + Pyridoxine <=> ADP + Pyridoxine phosphate (R01909, EC 2.7.1.35). Catalysed by pyridoxine kinase: pdxY (IAI47_10510).
  Glycine <=> L-Threonine. L-Threonine <=> Glycine + Acetaldehyde (R00751, EC 4.1.2.48). Catalysed by threonine aldolase: ltaE (IAI47_12975).
  L-Threonine <=> L-2-Amino-3-oxobutanoic acid. L-Threonine + NAD+ <=> L-2-Amino-3-oxobutanoic acid + NADH + H+ (R01465, EC 1.1.1.103). Catalysed by threonine 3-dehydrogenase: tdh (IAI47_00700).
  Carbamoyl phosphate + Oxamate <=> Oxalureate. Carbamoyl phosphate + Oxamate <=> Orthophosphate + Oxalureate (R02937, EC 2.1.3.5). Catalysed by oxamate carbamoyltransferase: IAI47_15290.
  Pyruvate <=> (S)-Lactate. (S)-Lactate + 2 Ferricytochrome c <=> Pyruvate + 2 Ferrocytochrome c + 2 H+ (R00196, EC 1.1.2.3). Catalysed by L-lactate dehydrogenase (cytochrome): lldD (IAI47_15020).
  Acetate <=> Acetyl adenylate. ATP + Acetate <=> Diphosphate + Acetyl adenylate (R00316, EC 6.2.1.1). Catalysed by acetyl-CoA synthetase: acs.
  Acetyl adenylate <=> Acetyl-CoA. Acetyl adenylate + CoA <=> AMP + Acetyl-CoA (R00236, EC 6.2.1.1). Catalysed by acetyl-CoA synthetase: acs.
  Acetaldehyde <=> Acetate. Acetaldehyde + NAD+ + H2O <=> Acetate + NADH + H+ (R00710, EC 1.2.1.3). Catalysed by aldehyde dehydrogenase (NAD+): IAI47_07585.
  Acetaldehyde <=> Acetate. Acetaldehyde + NADP+ + H2O <=> Acetate + NADPH + H+ (R00711, EC 1.2.1.-). Catalysed by aldehyde dehydrogenase: IAI47_11705.
  Methylphosphonate <=> alpha-D-Ribose 1-methylphosphonate 5-triphosphate. ATP + Methylphosphonate <=> alpha-D-Ribose 1-methylphosphonate 5-triphosphate + Adenine (R10185, EC 2.7.8.37). Catalysed by alpha-D-ribose 1-methylphosphonate 5-triphosphate synthase subunit PhnL: phnL (IAI47_07780); alpha-D-ribose 1-methylphosphonate 5-triphosphate synthase subunit PhnH: phnH (IAI47_07760); alpha-D-ribose 1-methylphosphonate 5-triphosphate synthase subunit PhnG: phnG (IAI47_07755).
  alpha-D-Ribose 1-methylphosphonate 5-triphosphate <=> alpha-D-Ribose 1-methylphosphonate 5-phosphate. alpha-D-Ribose 1-methylphosphonate 5-triphosphate + H2O <=> alpha-D-Ribose 1-methylphosphonate 5-phosphate + Diphosphate (R10186, EC 3.6.1.63). Catalysed by alpha-D-ribose 1-methylphosphonate 5-triphosphate diphosphatase: phnM (IAI47_07785).
  alpha-D-Ribose 1,2-cyclic phosphate 5-phosphate <=> D-Ribose 1,5-bisphosphate. alpha-D-Ribose 1,2-cyclic phosphate 5-phosphate + H2O <=> D-Ribose 1,5-bisphosphate (R10205, EC 3.1.4.55). Catalysed by phosphoribosyl 1,2-cyclic phosphate phosphodiesterase: phnP (IAI47_07795).
  D-Ribose 1,5-bisphosphate <=> 5-Phospho-alpha-D-ribose 1-diphosphate. D-Ribose 1,5-bisphosphate + ATP <=> 5-Phospho-alpha-D-ribose 1-diphosphate + ADP (R06836, EC 2.7.4.23). Catalysed by ribose 1,5-bisphosphokinase: phnN (IAI47_07790).
  Methylglyoxal <=> Pyruvate. Methylglyoxal + NAD+ + H2O <=> Pyruvate + NADH + H+ (R00203, EC 1.2.1.22). Catalysed by lactaldehyde dehydrogenase / glycolaldehyde dehydrogenase: aldA.
  Acetyl phosphate <=> Acetate. Acetyl phosphate + H2O <=> Acetate + Orthophosphate (R00317, EC 3.6.1.7). Catalysed by acylphosphatase: yccX (IAI47_12590).
  Pyruvate <=> Acetyl-CoA. Pyruvate + CoA + NAD+ <=> Acetyl-CoA + CO2 + NADH + H+ (R00209, EC 1.2.1.104). Catalysed by pyruvate dehydrogenase E1 component: aceE (IAI47_15810); dihydrolipoyl dehydrogenase: lpdA; pyruvate dehydrogenase E2 component (dihydrolipoyllysine-residue acetyltransferase): aceF (IAI47_15805).
  Pyruvate <=> Acetyl-CoA. Acetyl-CoA + Formate <=> CoA + Pyruvate (R00212, EC 2.3.1.54). Catalysed by formate C-acetyltransferase: pflB (IAI47_12880).
  Pyruvate <=> (R)-Lactate. (R)-Lactate + NAD+ <=> Pyruvate + NADH + H+ (R00704, EC 1.1.1.28). Catalysed by D-lactate dehydrogenase (quinone): dld (IAI47_13375).
  Pyruvate <=> L-Cysteine. L-Cysteine + H2O <=> Hydrogen sulfide + Pyruvate + Ammonia (R00782, EC 4.4.1.13). Catalysed by cysteine-S-conjugate beta-lyase: metC.
  L-Cystine <=> Thiocysteine. L-Cystine + H2O <=> Pyruvate + Ammonia + Thiocysteine (R02408, EC 4.4.1.13). Catalysed by cysteine-S-conjugate beta-lyase: metC.
  Pyruvate <=> Mercaptopyruvate. Mercaptopyruvate + Thioredoxin <=> Hydrogen sulfide + Pyruvate + Thioredoxin disulfide (R03105, EC 2.8.1.2). Catalysed by thiosulfate/3-mercaptopyruvate sulfurtransferase: sseA (IAI47_05020).
  L-Cysteine <=> D-Cysteine (R00903, EC 5.1.1.10). Catalysed by amino-acid racemase: IAI47_18995.
  Pyruvate <=> (R)-Lactate. (R)-Lactate + Quinone <=> Pyruvate + Hydroquinone (R11591, EC 1.1.5.12). Catalysed by D-lactate dehydrogenase (quinone): dld.
  Phosphoenolpyruvate <=> Pyruvate. Nucleoside triphosphate + Pyruvate <=> NDP + Phosphoenolpyruvate (R02320, EC 2.7.1.40). Catalysed by pyruvate kinase: pyk, pykF.
  Oxaloacetate <=> L-Aspartate. L-Aspartate + H2O + Oxygen <=> Oxaloacetate + Ammonia + Hydrogen peroxide (R00357, EC 1.4.3.16). Catalysed by L-aspartate oxidase: nadB.
  2-Oxoglutarate <=> Succinyl-CoA. 2-Oxoglutarate + CoA + NAD+ <=> Succinyl-CoA + CO2 + NADH + H+ (R08549, EC 1.2.1.105). Catalysed by 2-oxoglutarate dehydrogenase E1 component: sucA; dihydrolipoyl dehydrogenase: lpdA; 2-oxoglutarate dehydrogenase E2 component (dihydrolipoamide succinyltransferase): odhB.
  D-Glutamate <=> D-Glutamine. D-Glutamine + H2O <=> D-Glutamate + Ammonia (R01579, EC 3.5.1.2). Catalysed by glutaminase: glsB.
  L-Glutamine <=> D-Glutamine (R00579, EC 5.1.1.10). Catalysed by amino-acid racemase: IAI47_18995.
  2-Methylprop-2-enoyl-CoA <=> (S)-3-Hydroxyisobutyryl-CoA. 2-Methylprop-2-enoyl-CoA + H2O <=> (S)-3-Hydroxyisobutyryl-CoA (R04224, EC 4.2.1.17). Catalysed by 3-hydroxyacyl-CoA dehydrogenase / enoyl-CoA hydratase / 3-hydroxybutyryl-CoA epimerase: fadJ; 3-hydroxyacyl-CoA dehydrogenase / enoyl-CoA hydratase / 3-hydroxybutyryl-CoA epimerase / enoyl-CoA isomerase: fadB.
  (S)-Methylmalonate semialdehyde <=> Methylmalonate. (S)-Methylmalonate semialdehyde + NAD+ + H2O <=> Methylmalonate + NADH + H+ (R03869, EC 1.2.1.3). Catalysed by aldehyde dehydrogenase (NAD+): IAI47_07585.
  (S)-Methylmalonate semialdehyde <=> L-3-Aminoisobutanoate. L-3-Aminoisobutanoate + 2-Oxoglutarate <=> (S)-Methylmalonate semialdehyde + L-Glutamate (R04188, EC 2.6.1.22). Catalysed by 4-aminobutyrate aminotransferase / (S)-3-amino-2-methylpropionate transaminase / 5-aminovalerate transaminase: gabT.
  (9Z,12Z,15Z)-Octadecatrienoic acid <=> Phosphatidylcholine. Phosphatidylcholine + H2O <=> 1-Acyl-sn-glycero-3-phosphocholine + (9Z,12Z,15Z)-Octadecatrienoic acid (R07859, EC 3.1.1.4). Catalysed by phospholipase A1/A2: pldA (IAI47_18365).
  (9Z,12Z,15Z)-Octadecatrienoic acid <=> Phosphatidylcholine. Phosphatidylcholine + H2O <=> 2-Acyl-sn-glycero-3-phosphocholine + (9Z,12Z,15Z)-Octadecatrienoic acid (R07860, EC 3.1.1.32). Catalysed by phospholipase A1/A2: pldA.
  L-Phenylalanine <=> 2-Phenylacetamide. L-Phenylalanine + Oxygen <=> 2-Phenylacetamide + CO2 (R00698, EC 1.11.1.21). Catalysed by catalase-peroxidase: katG (IAI47_07215).
  Mandelonitrile <=> Prunasin. Prunasin + H2O <=> Mandelonitrile + D-Glucose (R02558, EC 3.2.1.21). Catalysed by beta-glucosidase: bglX (IAI47_13370).
  Prunasin <=> Amygdalin. Prunasin + D-Glucose <=> Amygdalin + H2O (R02985, EC 3.2.1.21). Catalysed by beta-glucosidase: bglX.
  Quercetin <=> Isoquercitrin. Isoquercitrin + H2O <=> Quercetin + beta-D-Glucose (R13065, EC 3.2.1.21). Catalysed by beta-glucosidase: bglX.
  4-Coumaryl alcohol <=> p-Hydroxyphenyl lignin (R04007, EC 1.11.1.21). Catalysed by catalase-peroxidase: katG.
  Coniferyl alcohol <=> Guaiacyl lignin (R02596, EC 1.11.1.21). Catalysed by catalase-peroxidase: katG.
  Sinapyl alcohol <=> Syringyl lignin (R03919, EC 1.11.1.21). Catalysed by catalase-peroxidase: katG.
  Itaconate <=> Itaconyl-CoA. ATP + Itaconate + CoA <=> ADP + Orthophosphate + Itaconyl-CoA (R02404, EC 6.2.1.5). Catalysed by succinyl-CoA synthetase alpha subunit: sucD; succinyl-CoA synthetase beta subunit: sucC.
  Glycerone phosphate <=> Methylglyoxal. Glycerone phosphate <=> Methylglyoxal + Orthophosphate (R01016, EC 4.2.3.3). Catalysed by methylglyoxal synthase: mgsA (IAI47_12615).
  2-Deoxy-5-keto-D-gluconic acid 6-phosphate <=> 2-Deoxy-5-keto-D-gluconic acid. 2-Deoxy-5-keto-D-gluconic acid + ATP <=> 2-Deoxy-5-keto-D-gluconic acid 6-phosphate + ADP (R05661, EC 2.7.1.92). Catalysed by 5-dehydro-2-deoxygluconokinase: iolC (IAI47_01480).
  GTP <=> GMP. GTP + H2O <=> GMP + Diphosphate (R00426, EC 3.6.1.9). Catalysed by nucleoside triphosphate diphosphatase: mazG.
  GTP <=> Guanosine 3'-diphosphate 5'-triphosphate. ATP + GTP <=> AMP + Guanosine 3'-diphosphate 5'-triphosphate (R00429, EC 2.7.6.5). Catalysed by GTP pyrophosphokinase: relA (IAI47_04120); GTP diphosphokinase / guanosine-3',5'-bis(diphosphate) 3'-diphosphatase: spoT (IAI47_00510).
  Guanosine 3',5'-bis(diphosphate) <=> GDP. Guanosine 3',5'-bis(diphosphate) + H2O <=> GDP + Diphosphate (R00336, EC 3.1.7.2). Catalysed by GTP diphosphokinase / guanosine-3',5'-bis(diphosphate) 3'-diphosphatase: spoT.
  GDP <=> GTP. GTP + Pyruvate <=> GDP + Phosphoenolpyruvate (R00430, EC 2.7.1.40). Catalysed by pyruvate kinase: pyk, pykF.
  Guanine <=> GMP. GMP + Diphosphate <=> Guanine + 5-Phospho-alpha-D-ribose 1-diphosphate (R01229, EC 2.4.2.22, 2.4.2.8). Catalysed by hypoxanthine phosphoribosyltransferase: hpt (IAI47_15690); xanthine phosphoribosyltransferase: gpt (IAI47_15140).
  Xanthine <=> Xanthosine 5'-phosphate. Xanthosine 5'-phosphate + Diphosphate <=> Xanthine + 5-Phospho-alpha-D-ribose 1-diphosphate (R02142, EC 2.4.2.22, 2.4.2.8). Catalysed by hypoxanthine phosphoribosyltransferase: hpt; xanthine phosphoribosyltransferase: gpt.
  Xanthosine 5'-phosphate <=> Xanthosine. Xanthosine 5'-phosphate + H2O <=> Xanthosine + Orthophosphate (R02719, EC 3.1.3.5). Catalysed by 5'/3'-nucleotidase: surE.
  Xanthosine <=> Xanthine. Xanthosine + Orthophosphate <=> Xanthine + alpha-D-Ribose 1-phosphate (R02297, EC 2.4.2.1). Catalysed by purine-nucleoside phosphorylase: deoD; purine/pyrimidine-nucleoside phosphorylase: ppnP.
  dGTP <=> Deoxyguanosine. dGTP + H2O <=> Deoxyguanosine + Triphosphate (R01856, EC 3.1.5.1). Catalysed by dGTPase: dgt (IAI47_15565).
  Deoxyguanosine <=> dGMP. dGMP + H2O <=> Deoxyguanosine + Orthophosphate (R01968, EC 3.1.3.5, 3.1.3.89). Catalysed by 5'/3'-nucleotidase: surE; 5'-deoxynucleotidase: yfbR (IAI47_06345).
  Deoxyguanosine <=> Guanine. Deoxyguanosine + Orthophosphate <=> Guanine + 2-Deoxy-D-ribose 1-phosphate (R01969, EC 2.4.2.1). Catalysed by purine-nucleoside phosphorylase: deoD.
  GTP <=> dGTP. GTP + Formate <=> dGTP + CO2 + H2O (R11633, EC 1.1.98.6). Catalysed by ribonucleoside-triphosphate reductase (formate): nrdD (IAI47_16925).
  Dihydrofolate <=> Folate. Dihydrofolate + NAD+ <=> Folate + NADH + H+ (R02235, EC 1.5.1.3). Catalysed by dihydrofolate reductase: folA.
  Folate <=> Tetrahydrofolate. Tetrahydrofolate + 2 NAD+ <=> Folate + 2 NADH + 2 H+ (R00937, EC 1.5.1.3). Catalysed by dihydrofolate reductase: folA.
  Tetrahydrofolate <=> 10-Formyltetrahydrofolate. 10-Formyltetrahydrofolate + H2O <=> Formate + Tetrahydrofolate (R00944, EC 3.5.1.10). Catalysed by formyltetrahydrofolate deformylase: purU (IAI47_09010).
  Tetrahydrofolate <=> 10-Formyltetrahydrofolate. L-Methionyl-tRNA + 10-Formyltetrahydrofolate <=> Tetrahydrofolate + N-Formylmethionyl-tRNA (R03940, EC 2.1.2.9). Catalysed by methionyl-tRNA formyltransferase: fmt (IAI47_02285).
  Tetrahydrofolate <=> 5,10-Methenyltetrahydrofolate. 5'-Phosphoribosylglycinamide + 5,10-Methenyltetrahydrofolate + H2O <=> 5'-Phosphoribosyl-N-formylglycinamide + Tetrahydrofolate (R04326, EC 2.1.2.2). Catalysed by phosphoribosylglycinamide formyltransferase 1: purN.
  Folate <=> Tetrahydrofolate. Tetrahydrofolate + 2 NADP+ <=> Folate + 2 NADPH + 2 H+ (R00940, EC 1.5.1.3). Catalysed by dihydrofolate reductase: folA.
  Dihydrofolate <=> Folate. Dihydrofolate + NADP+ <=> Folate + NADPH + H+ (R02236, EC 1.5.1.3). Catalysed by dihydrofolate reductase: folA.
  Thiosulfate <=> Sulfite. Thiosulfate + Cyanide ion <=> Sulfite + Thiocyanate (R01931, EC 2.8.1.1). Catalysed by thiosulfate/3-mercaptopyruvate sulfurtransferase: sseA; thiosulfate sulfurtransferase: glpE (IAI47_01755).
  P1,P4-Bis(5'-adenosyl)tetraphosphate <=> ADP. P1,P4-Bis(5'-adenosyl)tetraphosphate + H2O <=> 2 ADP (R00125, EC 3.6.1.41). Catalysed by bis(5'-nucleosyl)-tetraphosphatase (symmetrical): apaH (IAI47_16095).
  AMP <=> Adenine. AMP + H2O <=> Adenine + D-Ribose 5-phosphate (R00182, EC 3.2.2.4). Catalysed by pyrimidine/purine-5'-nucleotide nucleosidase: IAI47_04045.
  Adenosine <=> Adenine. Adenosine + Orthophosphate <=> Adenine + alpha-D-Ribose 1-phosphate (R01561, EC 2.4.2.1). Catalysed by purine-nucleoside phosphorylase: deoD; purine/pyrimidine-nucleoside phosphorylase: ppnP.
  AMP <=> Adenine. AMP + Diphosphate <=> Adenine + 5-Phospho-alpha-D-ribose 1-diphosphate (R00190, EC 2.4.2.7). Catalysed by adenine phosphoribosyltransferase: apt (IAI47_14480).
  ATP <=> AMP. ATP + H2O <=> AMP + Diphosphate (R00087, EC 3.6.1.9). Catalysed by nucleoside triphosphate diphosphatase: mazG.
  dATP <=> dADP. dATP + Pyruvate <=> dADP + Phosphoenolpyruvate (R01138, EC 2.7.1.40). Catalysed by pyruvate kinase: pyk, pykF.
  dADP <=> dAMP. ATP + dAMP <=> ADP + dADP (R01547, EC 2.7.4.3). Catalysed by adenylate kinase: adk.
  dAMP <=> Deoxyadenosine. dAMP + H2O <=> Deoxyadenosine + Orthophosphate (R02088, EC 3.1.3.5, 3.1.3.89). Catalysed by 5'/3'-nucleotidase: surE; 5'-deoxynucleotidase: yfbR.
  Deoxyadenosine <=> Deoxyinosine. Deoxyadenosine + H2O <=> Deoxyinosine + Ammonia (R02556, EC 3.5.4.4). Catalysed by adenosine deaminase: add.

This pathway is Metabolic pathways - Pantoea sp. MT58.
KEGG pathway pamt01100
